AGORA2 Salmonella enterica subsp enterica serovar Enteritidis str 629164 37: genome-scale metabolic model of Salmonella enterica subsp enterica serovar Enteritidis str 629164 37 (version 2.01)
AGORA2 reconstructs the metabolism of human-associated microbes: drafts from KBase/ModelSEED refined with the DEMETER pipeline (Heinken et al. 2023, PMID 36658342).

The model has 1881 reactions, 1537 metabolites and 946 genes. Metabolites by compartment: cytosol 1161, extracellular space 188, periplasm 188.

Subsystems (reactions, genes):
- Transport, periplasmatic: 406, 0
- Exchange/demand reaction: 206, 102
- Glycerophospholipid metabolism: 189, 26
- Fatty acid synthesis: 127, 8
- Nucleotide interconversion: 75, 42
- Vitamin B12 metabolism: 36, 27
- Glycolysis/gluconeogenesis: 35, 36
- Cell wall biosynthesis: 35, 23
- Arginine and proline metabolism: 33, 32
- Valine, leucine, and isoleucine metabolism: 31, 33
- Reactions with no subsystem: 31, 17
- Lipopolysaccharide biosynthesis: 30, 24
- Pentose phosphate pathway: 28, 30
- Pyruvate metabolism: 24, 33
- Ubiquinone and other terpenoid-quinone biosynthesis: 23, 18
- Folate metabolism: 23, 18
- Pyrimidine synthesis: 23, 17
- Citric acid cycle: 22, 33
- Methionine and cysteine metabolism: 20, 23
- Starch and sucrose metabolism: 20, 13
- Fructose and mannose metabolism: 19, 20
- Peptide metabolism: 18, 7
- Glycine, serine, alanine, and threonine metabolism: 18, 24
- NAD metabolism: 18, 17
- Biotin metabolism: 17, 9
- Histidine metabolism: 17, 15
- Pentose and glucuronate interconversions: 16, 19
- Aminosugar metabolism: 16, 16
- Lysine metabolism: 15, 12
- Terpenoid backbone biosynthesis: 15, 9
- Tyrosine metabolism: 14, 17
- Vitamin B6 metabolism: 13, 13
- Purine catabolism: 13, 12
- Purine synthesis: 13, 12
- Thiamine metabolism: 13, 14
- Vitamin B2 metabolism: 13, 13
- CoA synthesis: 12, 11
- Pyrimidine catabolism: 12, 8
- Propanoate metabolism: 11, 17
- Drug metabolism: 11, 2
- Phenylalanine metabolism: 11, 21
- Glyoxylate and dicarboxylate metabolism: 11, 21
- Butanoate metabolism: 10, 10
- Fatty acid oxidation: 10, 7
- Alanine and aspartate metabolism: 10, 17
- Glutamate metabolism: 9, 13
- Tryptophan metabolism: 9, 12
- Heme synthesis: 9, 8
- Galactose metabolism: 9, 10
- Glutathione metabolism: 8, 12
- Urea cycle: 7, 10
- Ascorbate and aldarate metabolism: 6, 4
- Sulfur metabolism: 6, 8
- Unassigned: 6, 12
- Others: 5, 6
- Beta-alanine metabolism: 4, 3
- Nucleotide salvage pathway: 4, 4
- Cholesterol metabolism: 4, 3
- Tetrahydrobiopterin metabolism: 3, 2
- Plant polysaccharide degradation: 3, 1
- Inositol phosphate metabolism: 3, 1
- Nitrogen metabolism: 3, 2
- ROS detoxification: 3, 7
- Biosynthesis of siderophore group nonribosomal peptides: 2, 2
- Nucleotide sugar metabolism: 2, 5
- tRNA Charging: 2, 2
- Carbon fixation pathways in prokaryotes: 1, 2
- Phosphonate and phosphinate metabolism: 1, 1
- Aminobenzoate degradation: 1, 2
- Transport, extracellular: 1, 0
- Miscellaneous: 1, 2
- Squalene and cholesterol synthesis: 1, 1
- Aminophosphonate metabolism: 1, 1
- Oxidative phosphorylation: 1, 1
- Lipoate metabolism: 1, 2
- Selenoamino acid metabolism: 1, 1
- Naphthalene degradation: 1, 1